Nucleotide metabolism in Homo sapiens
Subsystem of blankName (saracardoso/Metabolic_Models), a genome-scale metabolic model of Homo sapiens. It holds 118 reactions and 159 genes.

reaction | equation | compartment | EC | gene rule | PMID
MAR03965 | dUDP + H2O → dUMP + H+ + Pi | cytosol | 3.6.1.23 | DUT | -
MAR03968 | ADP + dUDP ⇌ ATP + dUMP | cytosol | 2.7.4.9 | DTYMK | -
MAR03966 | ATP + H2O → AMP + H+ + PPi | mitochondria | 3.6.1.19 | ITPA | - Closed in the default model.
MAR03967 | CDP + GDP ⇌ CMP + GTP | cytosol | 2.7.4.14 | CMPK1 | -
MAR03999 | ADP + H2O → AMP + H+ + Pi | extracellular | 3.6.1.5 | ENTPD1 or ENTPD3 or ENTPD8 | 11278936 Closed in the default model.
MAR04024 | ADP + CDP ⇌ ATP + CMP | cytosol | 2.7.4.14, 2.7.4.25 | CMPK1 | 10462544, 11912132, 132087, 7581800, 8867780
MAR04026 | ADP + CDP ⇌ ATP + CMP | mitochondria | 2.7.4.14 | CMPK2 | 10462544, 11912132, 132087, 7581800, 8867780
MAR04054 | ATP + thymidine → ADP + dTMP + H+ | cytosol | 2.7.1.21 | TK1 | 1063125, 14519855, 3457791 Closed in the default model.
MAR04061 | H2O + UTP → H+ + Pi + UDP | extracellular | 3.6.1.39, 3.6.1.5 | ENTPD1 or ENTPD3 or ENTPD8 | 15652174, 16752921, 17095758
MAR04083 | adenosine + ATP → ADP + AMP + H+ | mitochondria | - | ADK or DCK | - Closed in the default model.
MAR04136 | GTP + H2O → GDP + H+ + Pi | extracellular | 3.6.5.1, 3.6.5.2, 3.6.5.3, 3.6.5.4, 3.6.5.5, 3.6.5.6 | ENTPD2 or DNM2 or DNM1L or EEF1A2 or DNM1 or ENTPD1 or EFL1 or EEF1A1 or GFM2 or EEF2 or ENTPD3 or GFM1 or CANT1 or TUFM or ENTPD5 or ENTPD8 or ENTPD4 or ENTPD6 or DNM3 | 15652174, 16752921, 17095758
MAR04180 | ATP + cytidine → ADP + CMP + H+ | cytosol | 2.7.1.48 | UCK1 or UCK2 or UCKL1 | 132087, 64250 Closed in the default model.
MAR04185 | ATP + H+ + sulfate → adenylyl sulfate + PPi | cytosol | 2.7.7.4 | PAPSS1 or PAPSS2 | 10679223 Closed in the default model.
MAR04186 | adenylyl sulfate + ATP → ADP + H+ + PAPS | cytosol | 2.7.1.25 | PAPSS1 or PAPSS2 | 10679223, 11931637 Closed in the default model.
MAR04342 | H2O + IDP → H+ + IMP + Pi | extracellular | 3.6.1.5, 3.6.1.6 | ENTPD2 or ENTPD1 or ENTPD3 or CANT1 or ENTPD5 or ENTPD8 or ENTPD4 or ENTPD6 | 15652174, 16752921, 17095758 Closed in the default model.
MAR04344 | 5,6-Dihydrouracil + NAD+ ⇌ H+ + NADH + uracil | cytosol | 1.3.1.1 | - | 1260500
MAR04680 | 2-deoxy-D-ribose-1-phosphate + uracil ⇌ deoxyuridine + Pi | cytosol | 2.4.2.3 | UPP2 or UPP1 | 14038100, 14156740, 6198074, 7838140
MAR04641 | ATP + deoxyuridine → ADP + dUMP + H+ | cytosol | 2.7.1.21 | TK1 | 1063125, 16630572, 3457791 Closed in the default model.
MAR04483 | ATP + thymidine → ADP + dTMP + H+ | mitochondria | 2.7.1.21 | TK2 | 1063125, 14519855, 3457791 Closed in the default model.
MAR04516 | dCDP + H2O → dCMP + H+ + Pi | cytosol | 3.6.1.12 | DCTPP1 | 6121703 Closed in the default model.
MAR04507 | dCMP + H2O → dUMP + NH3 | cytosol | 3.5.4.12 | DCTD | 8448179 Closed in the default model.
MAR08450 | dCDP + dGDP ⇌ dCMP + dGTP | cytosol | 2.7.4.14 | CMPK1 | -
MAR08452 | 2 dCDP ⇌ dCMP + dCTP | cytosol | 2.7.4.14 | CMPK1 | -
MAR08454 | dADP + dCDP ⇌ dATP + dCMP | cytosol | 2.7.4.14 | CMPK1 | -
MAR07160 | 0.3 dATP + 0.2 dCTP + 0.2 dGTP + 0.3 dTTP → DNA + PPi | cytosol | 2.7.7.7 | (POLE4 and POLE3) or (POLD1 and POLD3 and POLD2 and POLD4) or (POLA2 and POLA1) or (POLA2 and POLD1 and POLD3 and POLE2 and POLA1 and POLD2 and POLE4 and POLE3 and POLD4 and POLE) or REV3L or POLQ or POLB or POLI or RFC5 or TENT4A or POLK or POLM or POLN or MYBBP1A or POLG or POLL or POLH or POLG2 | -
MAR07163 | DNA + H2O → 0.3 dAMP + 0.2 dCMP + 0.2 dGMP + 0.3 dTMP + H+ | cytosol | 3.1.11.2 | (RAD1 and RAD9A) or ATRIP or TREX2 or TREX1 | -
MAR08456 | dCDP + UDP ⇌ dCMP + UTP | cytosol | 2.7.4.14 | CMPK1 | -
MAR08463 | CDP + dCDP ⇌ CTP + dCMP | cytosol | 2.7.4.14 | CMPK1 | -
MAR07161 | 0.18 ATP + 0.3 CTP + 0.34 GTP + 0.18 UTP → PPi + RNA | cytosol | 2.7.7.6, 2.7.7.19, 2.7.7.52 | (POLR3G or POLR3GL) and (PAPOLA or PAPOLG or TENT2 or PAPOLB) and (TUT7 or TUT4 or TUT1) and POLR2J and POLR3B and POLR2B and POLR3E and POLR1H and POLR1A and POLR2E and POLRMT and POLR2F and POLR3H and POLR2C and POLR2I and MTPAP and POLR1B and POLR3F and POLR1E and POLR2D and POLR2K and POLR3A and POLR3K and POLR2H and POLR2G and POLR3D and POLR1C and POLR2L and POLR2A and POLR3C and POLR1D | - Closed in the default model.
MAR07164 | H2O + RNA → 0.18 AMP + 0.3 CMP + 0.34 GMP + H+ + 0.18 UMP | cytosol | 3.1.11.2 | (RAD1 and RAD9A) or ATRIP or TREX2 or TREX1 | -
MAR07863 | CDP + UDP ⇌ CTP + UMP | cytosol | 2.7.4.14 | CMPK1 | -
MAR08465 | 2 CDP ⇌ CMP + CTP | cytosol | 2.7.4.14 | CMPK1 | -
MAR07865 | 2 UDP ⇌ UMP + UTP | cytosol | 2.7.4.14 | CMPK1 | -
MAR07867 | GDP + UDP ⇌ GTP + UMP | cytosol | 2.7.4.14 | CMPK1 | -
MAR07869 | dADP + UDP ⇌ dATP + UMP | cytosol | 2.7.4.14 | CMPK1 | -
MAR08469 | CDP + dADP ⇌ CMP + dATP | cytosol | 2.7.4.14 | CMPK1 | -
MAR07871 | dCDP + UDP ⇌ dCTP + UMP | cytosol | 2.7.4.14 | CMPK1 | -
MAR08471 | CDP + dCDP ⇌ CMP + dCTP | cytosol | 2.7.4.14 | CMPK1 | -
MAR07873 | dGDP + UDP ⇌ dGTP + UMP | cytosol | 2.7.4.14 | CMPK1 | -
MAR08448 | CDP + dGDP ⇌ CMP + dGTP | cytosol | 2.7.4.14 | CMPK1 | -
MAR08467 | CDP + UDP ⇌ CMP + UTP | cytosol | 2.7.4.14 | CMPK1 | -
MAR04601 | ATP + deoxyguanosine → ADP + dGMP + H+ | mitochondria | 2.7.1.113 | DGUOK | 15748706 Closed in the default model.
MAR04633 | ATP + deoxyadenosine → ADP + dAMP + H+ | cytosol | 2.7.1.76 | ADA | 11812127, 202960
MAR04806 | 10-formyl-THF + GAR → H+ + N-formyl-GAR + THF | cytosol | 2.1.2.2 | GART | 11381136, 4084560, 9265631
MAR05394 | guanosine + H2O → NH3 + xanthosine | cytosol | 3.5.4.15 | - | 10348987, 14725335 Closed in the default model.
MAR07162 | 0.18 ADP + 0.3 CDP + 0.34 GDP + 0.18 UDP → Pi + RNA | cytosol | 2.7.7.8 | (POLR3G or POLR3GL) and (PAPOLA or PAPOLG or TENT2 or PAPOLB) and (TUT7 or TUT4 or TUT1) and POLR2J and POLR3B and POLR2B and POLR3E and POLR1H and POLR1A and POLR2E and POLRMT and POLR2F and POLR3H and POLR2C and POLR2I and MTPAP and POLR1B and POLR3F and POLR1E and POLR2D and POLR2K and POLR3A and POLR3K and POLR2H and POLR2G and POLR3D and POLR1C and POLR2L and POLR2A and POLR3C and POLR1D | -
MAR07713 | AMP + H2O → adenosine + Pi | lysosome | 3.1.3.5 | NT5C2 or NT5C1A or NT5C3A or NT5C or NT5E or NT5C3B or NT5C1B or NT5M or NT5C1B-RDH14 | - Closed in the default model.
MAR07716 | H2O + UMP → Pi + uridine | lysosome | 3.1.3.5 | NT5C2 or NT5C1A or NT5C3A or NT5C or NT5E or NT5C3B or NT5C1B or NT5M or NT5C1B-RDH14 | - Closed in the default model.
MAR07721 | CMP + H2O → cytidine + Pi | lysosome | 3.1.3.5 | NT5C2 or NT5C1A or NT5C3A or NT5C or NT5E or NT5C3B or NT5C1B or NT5M or NT5C1B-RDH14 | - Closed in the default model.
MAR07725 | dTMP + H2O → Pi + thymidine | lysosome | 3.1.3.- | NT5C2 or NT5C1A or NT5C3A or NT5C or NT5E or NT5C3B or NT5C1B or NT5M or NT5C1B-RDH14 | - Closed in the default model.
MAR07728 | GMP + H2O → guanosine + Pi | lysosome | 3.1.3.5 | NT5C2 or NT5C1A or NT5C3A or NT5C or NT5E or NT5C3B or NT5C1B or NT5M or NT5C1B-RDH14 | - Closed in the default model.
MAR07800 | ADP + GDP → AMP + GTP | cytosol | 2.7.4.3 | AK5 | - Closed in the default model.
MAR07801 | ADP + GDP ⇌ AMP + GTP | mitochondria | 2.7.4.10 | AK3 | -
MAR07802 | 2 dADP → dAMP + dATP | cytosol | 2.7.4.3 | AK5 | - Closed in the default model.
MAR07866 | 2 UDP ⇌ UMP + UTP | nucleus | 2.7.4.14 | CMPK1 | -
MAR07864 | CDP + UDP ⇌ CTP + UMP | nucleus | 2.7.4.14 | CMPK1 | -
MAR07885 | ADP + CTP → ATP + CDP | nucleus | 2.7.4.6 | NME1-NME2 or NME1 or NME2 | - Closed in the default model.
MAR08449 | CDP + dGDP ⇌ CMP + dGTP | nucleus | 2.7.4.14 | CMPK1 | -
MAR07874 | dGDP + UDP ⇌ dGTP + UMP | nucleus | 2.7.4.14 | CMPK1 | -
MAR07888 | ADP + dGTP → ATP + dGDP | nucleus | 2.7.4.6 | NME1-NME2 or NME1 or NME2 | - Closed in the default model.
MAR08451 | dCDP + dGDP ⇌ dCMP + dGTP | nucleus | 2.7.4.14 | CMPK1 | -
MAR08453 | 2 dCDP ⇌ dCMP + dCTP | nucleus | 2.7.4.14 | CMPK1 | -
MAR08455 | dADP + dCDP ⇌ dATP + dCMP | nucleus | 2.7.4.14 | CMPK1 | -
MAR07870 | dADP + UDP ⇌ dATP + UMP | nucleus | 2.7.4.14 | CMPK1 | -
MAR07892 | ADP + dATP → ATP + dADP | nucleus | 2.7.4.6 | NME1-NME2 or NME1 or NME2 | - Closed in the default model.
MAR08470 | CDP + dADP ⇌ CMP + dATP | nucleus | 2.7.4.14 | CMPK1 | -
MAR07868 | GDP + UDP ⇌ GTP + UMP | nucleus | 2.7.4.14 | CMPK1 | -
MAR07872 | dCDP + UDP ⇌ dCTP + UMP | nucleus | 2.7.4.14 | CMPK1 | -
MAR07891 | ADP + dCTP → ATP + dCDP | nucleus | 2.7.4.6 | NME1-NME2 or NME1 or NME2 | - Closed in the default model.
MAR08457 | dCDP + UDP ⇌ dCMP + UTP | nucleus | 2.7.4.14 | CMPK1 | -
MAR08459 | ADP + dCDP ⇌ ATP + dCMP | nucleus | 2.7.4.14 | CMPK1 | -
MAR08460 | CDP + dCDP ⇌ CTP + dCMP | nucleus | 2.7.4.14 | CMPK1 | -
MAR08466 | 2 CDP ⇌ CMP + CTP | nucleus | 2.7.4.14 | CMPK1 | -
MAR08462 | dCDP + GDP ⇌ dCMP + GTP | nucleus | 2.7.4.14 | CMPK1 | -
MAR08478 | ADP + dCMP + H+ ⇌ ATP + deoxycytidine | nucleus | 2.7.1.74 | DCK | -
MAR08479 | dCMP + H+ + UDP ⇌ deoxycytidine + UTP | nucleus | 2.7.1.74 | DCK | -
MAR08480 | deoxycytidine + H2O → deoxyuridine + NH3 | nucleus | 3.5.4.5 | AICDA | - Closed in the default model.
MAR07884 | ADP + UTP → ATP + UDP | nucleus | 2.7.4.6 | NME1-NME2 or NME1 or NME2 | - Closed in the default model.
MAR08468 | CDP + UDP ⇌ CMP + UTP | nucleus | 2.7.4.14 | CMPK1 | -
MAR08472 | CDP + dCDP ⇌ CMP + dCTP | nucleus | 2.7.4.14 | CMPK1 | -
MAR07876 | ADP + UDP ⇌ ATP + UMP | nucleus | 2.7.4.14 | CMPK1 | -
MAR08458 | ADP + CDP ⇌ ATP + CMP | nucleus | 2.7.4.14 | CMPK1 | -
MAR08464 | CDP + GDP ⇌ CMP + GTP | nucleus | 2.7.4.14 | CMPK1 | -
MAR07875 | ADP + UDP → ATP + UMP | mitochondria | 2.7.4.14 | CMPK2 | - Closed in the default model.
MAR07717 | H2O + UMP → Pi + uridine | mitochondria | - | NT5C2 or NT5C1A or NT5C3A or NT5C or NT5E or NT5C3B or NT5C1B or NT5M or NT5C1B-RDH14 | - Closed in the default model.
MAR07878 | ADP + dITP → ATP + dIDP | cytosol | 2.7.4.6 | NME1-NME2 or NME3 or NME4 or NME5 or NME7 or NME6 or NME1 or NME2 | - Closed in the default model.
MAR07879 | dITP + H2O → dIMP + H+ + PPi | cytosol | 3.6.1.19 | ITPA | - Closed in the default model.
MAR07880 | dIMP + H2O → deoxyinosine + Pi | cytosol | 3.1.3.- | NT5C | - Closed in the default model.
MAR07881 | ADP + dITP → ATP + dIDP | nucleus | 2.7.4.6 | NME1-NME2 or NME1 or NME2 | - Closed in the default model.
MAR07882 | ADP + GTP → ATP + GDP | nucleus | 2.7.4.6 | NME1-NME2 or NME1 or NME2 | - Closed in the default model.
MAR07883 | ADP + UTP → ATP + UDP | mitochondria | 2.7.4.6 | NME1-NME2 or NME3 or NME4 or NME5 or NME7 or AK9 or NME6 or NME1 or NME2 | - Closed in the default model.
MAR07886 | ADP + dTTP → ATP + dTDP | mitochondria | 2.7.4.6 | NME1-NME2 or NME3 or NME4 or NME5 or NME7 or AK9 or NME6 or NME1 or NME2 | - Closed in the default model.
MAR07887 | ADP + dTTP → ATP + dTDP | nucleus | 2.7.4.6 | NME1-NME2 or NME1 or NME2 | - Closed in the default model.
MAR07889 | ADP + dUTP → ATP + dUDP | nucleus | 2.7.4.6 | NME1-NME2 or NME1 or NME2 | - Closed in the default model.
MAR07890 | ADP + dCTP → ATP + dCDP | mitochondria | 2.7.4.6 | NME1-NME2 or NME3 or NME4 or NME5 or NME7 or AK9 or NME6 or NME1 or NME2 | - Closed in the default model.
MAR07893 | ADP + ITP → ATP + IDP | nucleus | 2.7.4.6 | NME1-NME2 or NME1 or NME2 | - Closed in the default model.
MAR08083 | cGMP + H2O → GMP + H+ | nucleus | 3.1.4.35 | PDE4A or PDE8A or PDE6C or PDE4C or PDE10A or PDE8B or PDE4D or PDE1A or PDE1B or PDE11A or PDE6A or PDE6B or IL18BP or PDE5A or PDE6H or PDE3B or PDE1C or PDE6D or PDE9A or PDE7B or PDE3A or PDE4B or PDE6G or PDE2A or PDE7A | - Closed in the default model.
MAR08085 | cGMP + H2O → GMP + H+ | Golgi apparatus | 3.1.4.17 | PDE4A or PDE8A or PDE6C or PDE4C or PDE10A or PDE8B or PDE4D or PDE1A or PDE1B or PDE11A or PDE6A or PDE6B or IL18BP or PDE5A or PDE6H or PDE3B or PDE1C or PDE6D or PDE9A or PDE7B or PDE3A or PDE4B or PDE6G or PDE2A or PDE7A | - Closed in the default model.
MAR08087 | cAMP + H2O → AMP + H+ | Golgi apparatus | 3.1.4.17 | PDE4A or PDE8A or PDE6C or PDE4C or PDE10A or PDE8B or PDE4D or PDE1A or PDE1B or PDE11A or PDE6A or PDE6B or IL18BP or PDE5A or PDE6H or PDE3B or PDE1C or PDE6D or PDE9A or PDE7B or PDE3A or PDE4B or PDE6G or PDE2A or PDE7A | - Closed in the default model.
MAR08443 | ADP-glucose + H2O → AMP + glucose-1-phosphate + 2 H+ | cytosol | 3.6.1.13 | NUDT5 or ADPRM or NUDT9 | - Closed in the default model.
MAR08444 | ADP-mannose + H2O → AMP + 2 H+ + mannose-1-phosphate | cytosol | 3.6.1.13 | NUDT5 or ADPRM or NUDT9 | - Closed in the default model.
MAR08445 | ATP + cytidine → ADP + CMP + H+ | mitochondria | - | UCK1 or UCK2 or UCKL1 | - Closed in the default model.
MAR08446 | cytidine + H2O → NH3 + uridine | nucleus | 3.5.4.5 | AICDA | - Closed in the default model.
MAR08461 | dCDP + GDP → dCMP + GTP | cytosol | 2.7.4.3 | AK5 | - Closed in the default model.
MAR08473 | deoxyadenosine + H2O → deoxyinosine + NH3 | extracellular | 3.5.4.4 | ADA | -
MAR08474 | ATP + 2 H2O → AMP + 2 H+ + 2 Pi | extracellular | 3.6.1.5, 3.6.1.6, 3.6.1.42 | ENTPD2 or ENTPD1 or ENTPD3 or CANT1 or ENTPD5 or ENTPD8 or ENTPD4 or ENTPD6 | - Closed in the default model.
MAR08477 | ADP + dCMP + H+ ⇌ ATP + deoxycytidine | mitochondria | - | DCK | -
MAR08481 | dADP + dGDP → dATP + dGMP | mitochondria | - | - | - Closed in the default model.
MAR08482 | H+ + NADPH + oxidized thioredoxin → NADP+ + thioredoxin | mitochondria | 1.8.1.9 | TXNRD2 or TXNRD3 or TXNRD1 | - Closed in the default model.
MAR08483 | dUTP + H2O → dUMP + H+ + PPi | nucleus | 3.6.1.23 | DUT | -
MAR08485 | H2O + UDP → H+ + Pi + UMP | Golgi apparatus | 3.6.1.6 | CANT1 or ENTPD4 or ENTPD6 | -
MAR08486 | adenosine + Pi ⇌ adenine + ribose-1-phosphate | cytosol | 2.4.2.1 | PNP | -
MAR08487 | H2O + UMP → Pi + uridine | extracellular | 3.1.3.5 | NT5C3A or NT5E | - Closed in the default model.
MAR08488 | H2O + XTP → H+ + PPi + xanthosine-5-phosphate | cytosol | 3.6.1.19 | ITPA | - Closed in the default model.
MAR08489 | H2O + ITP → H+ + IMP + PPi | cytosol | 3.6.1.19 | ITPA | - Closed in the default model.
MAR04640 | ATP + dUMP → ADP + dUDP | mitochondria | 2.7.4.4, 2.7.4.9 | DTYMK | 13363863, 13363863 Closed in the default model.
MAR06625 | ATP + deoxyuridine → ADP + dUMP + H+ | mitochondria | 2.7.1.21 | TK2 | - Closed in the default model.
MAR06626 | dUMP + H2O → deoxyuridine + Pi | mitochondria | 3.1.3.- | NT5C or NT5M | - Closed in the default model.